Tetracycline biosynthesis in Desulfosporosinus meridiei (strain ATCC BAA-275 / DSM 13257 / NCIMB 13706 / S10)
Subsystem of Path2Models BMID000000142419, a genome-scale metabolic model of Desulfosporosinus meridiei (strain ATCC BAA-275 / DSM 13257 / NCIMB 13706 / S10). It holds 1 reaction and 3 genes.
The model assigns no subsystems; reactions are grouped by the KEGG pathway of their KEGG reaction, so a group may be only a fragment of its pathway. Arrows are two-way because the pipeline did not curate directions.

1. Acetyl-CoA:carbon-dioxide ligase (ADP-forming) (MNXR358_i), EC 6.4.1.2
   H(+) + malonyl-CoA(5-) + ADP + phosphate ⇌ acetyl-CoA(4-) + ATP + bicarbonate  (intracellular)
   Genes: Desmer_1022 or Desmer_2856 or Desmer_2857
   KEGG R00742